Thiamine metabolism in Streptomyces sp. PAMC26508
Subsystem of Path2Models BMID000000142637, a genome-scale metabolic model of Streptomyces sp. PAMC26508. It holds 9 reactions and 9 genes.
The model assigns no subsystems; reactions are grouped by the KEGG pathway of their KEGG reaction, so a group may be only a fragment of its pathway. Arrows are two-way because the pipeline did not curate directions.

1. glycine oxidase (MNXR17317_i), EC 1.4.3.19
   2-iminoacetate ⇌ glycine  (intracellular)
   Genes: F750_1972

2. L-cysteine:[ThiI] sulfurtransferase (MNXR48815_i), EC 2.8.1.7
   L-cysteine zwitterion + [Enzyme]-cysteine ⇌ L-alanine zwitterion + [Enzyme]-S-sulfanylcysteine  (intracellular)
   Genes: F750_1780 or F750_2017 or F750_4980

3. ATP:4-amino-2-methyl-5-phosphomethylpyrimidine phosphotransferase (MNXR55840_i), EC 2.7.4.7
   2-Methyl-4-amino-5-hydroxymethylpyrimidine diphosphate + ADP ⇌ ATP + 4-amino-2-methyl-5-phosphonatomethylpyrimidine(2-)  (intracellular)
   Genes: F750_5109

4. ATP:4-amino-5-hydroxymethyl-2-methylpyrimidine 5-phosphotransferase (MNXR2985_i), EC 2.7.1.49
   H(+) + ADP + 4-amino-2-methyl-5-phosphonatomethylpyrimidine(2-) ⇌ ATP + 4-amino-5-hydroxymethyl-2-methylpyrimidine  (intracellular)
   Genes: F750_5109

5. R03472 (MNXR15334_i)
   4-amino-5-hydroxymethyl-2-methylpyrimidine ⇌ 5-amino-1-(5-phosphonato-D-ribosyl)imidazol-3-ium  (intracellular)
   Genes: F750_3623

6. 2-methyl-4-amino-5-hydroxymethylpyrimidine-diphosphate:4-methyl-5-(2-phosphoethyl)-thiazole 2-methyl-4-aminopyridine-5-methenyltransferase (MNXR55960_i), EC 2.5.1.3
   H(+) + 2-Methyl-4-amino-5-hydroxymethylpyrimidine diphosphate + 4-methyl-5-(2-phosphonatooxyethyl)thiazole(2-) ⇌ diphosphate(3-) + thiamine(1+) monophosphate(2-)  (intracellular)
   Genes: F750_1968

7. ATP:thiamin-phosphate phosphotransferase (MNXR55959_i), EC 2.7.4.16
   ATP + thiamine(1+) monophosphate(2-) ⇌ ADP + Thiamine diphosphate  (intracellular)
   Genes: F750_5108

8. Thiamin diphosphate phosphohydrolase (MNXR55934_i), EC 3.6.1.15
   H2O + Thiamine diphosphate ⇌ H(+) + thiamine(1+) monophosphate(2-) + phosphate  (intracellular)
   Genes: F750_5108

9. 1-Deoxy-D-xylulose-5-phosphate pyruvate-lyase (carboxylating) (MNXR1819_i), EC 2.2.1.7
   H(+) + pyruvate + D-glyceraldehyde 3-phosphate ⇌ CO(2) + 1-deoxy-D-xylulose 5-phosphate(2-)  (intracellular)
   Genes: F750_5611